Nitrogen metabolism in an organism or community that the file does not name
Subsystem of Zea_mays_SEED_model (pascalschlaepferprivate/fba_model_tests), a genome-scale metabolic model of an organism or community that the file does not name. It holds 3 reactions.
The model file names no subsystems; reactions are grouped by the subsystem or pathway that their identifiers have in BiGG, VMH, KEGG or MetaCyc, so a group may be only a fragment of its pathway.

- H+ + H2CO3 ⇌ H2O + CO2 in the cytosol_0. carbonate hydro lyase carbon dioxide forming (EC 4.2.1.1), encoded by unknown gene.
- H+ + H2CO3 ⇌ H2O + CO2 in the stroma_0. carbonate hydro lyase carbon dioxide forming d0 (EC 4.2.1.1), encoded by unknown gene.
- NADH + H+ + Nitrate → H2O + NAD + Nitrite in the cytosol_0. nitrite NAD plus oxidoreductase (EC 1.6.6.1, 1.7.1.1, 1.7.1.2), encoded by unknown gene.